Oxidative Phosphorylation (SMP0425628)

Organism: Veillonella atypica ACS-049-V-Sch6
Category: Metabolite Pathway / Metabolic
Propagated by homology from SMP0000936

Summary
The process of oxidative phosphorylation involves multiple interactions of ubiquinone with succinic acid, resulting in a fumaric acid and ubiquinol. Ubiquinone interacts with succinic acid through a succinate:quinone oxidoreductase resulting in a fumaric acid an ubiquinol. This enzyme has various cofactors, ferroheme b, 2FE-2S, FAD, and 3Fe-4S iron-sulfur cluster. Then 2 ubiquinol interact with oxygen and 4 hydrogen ion through a cytochrome bd-I terminal oxidase resulting in a 4 hydrogen ion transferred into the periplasmic space, 2 water returned into the cytoplasm and 2 ubiquinone, which stay in the inner membrane. The ubiquinone interacts with succinic acid through a succinate:quinone oxidoreductase resulting in a fumaric acid an ubiquinol. Then 2 ubiquinol interacts with oxygen and 4 hydrogen ion through a cytochrome bd-II terminal oxidase resulting in a 4 hydrogen ion transferred into the periplasmic space, 2 water returned into the cytoplasm and 2 ubiquinone, which stay in the inner membrane. The ubiquinone interacts with succinic acid through a succinate:quinone oxidoreductase resulting in a fumaric acid an ubiquinol. The 2 ubiquinol interact with oxygen and 8 hydrogen ion through a cytochrome bo terminal oxidase resulting in a 8 hydrogen ion transferred into the periplasmic space, 2 water returned into the cytoplasm and 2 ubiquinone, which stays in the inner membrane. The ubiquinone then interacts with 5 hydrogen ion through a NADH dependent ubiquinone oxidoreductase I resulting in NAD, hydrogen ion released into the periplasmic space and an ubiquinol. The ubiquinol is then processed reacting with oxygen, and 4 hydrogen through a ion cytochrome bd-I terminal oxidase resulting in 4 hydrogen ions released into the periplasmic space, 2 water molecules into the cytoplasm and 2 ubiquinones. The ubiquinone then interacts with 5 hydrogen ion through a NADH dependent ubiquinone oxidoreductase I resulting in NAD, hydrogen ion released into the periplasmic space and an ubiquinol. The 2 ubiquinol interact with oxygen and 8 hydrogen ion through a cytochrome bo terminal oxidase resulting in a 8 hydrogen ion transferred into the periplasmic space, 2 water returned into the cytoplasm and 2 ubiquinone, which stays in the inner membrane.